BPE_RA1 (Devlin-Moyer/macaw): Phenylalanine, tyrosine and tryptophan biosynthesis
Organism: an organism or community that the file does not name
20 reactions and 19 genes.

1. L-arogenate hydro-lyase (decarboxylating; L-phenylalanine-forming) (R00691), EC 4.2.1.51, 4.2.1.91
   L-Arogenate => H2O + CO2 + L-Phenylalanine  (system)
   Genes: BP0946 or BP2318

2. L-arogenate:NAD+ oxidoreductase (R00732), EC 1.3.1.43, 1.3.1.79
   NAD+ + L-Arogenate <=> NADH + CO2 + H+ + L-Tyrosine  (system)
   Genes: BP0947

3. N-(5-Phospho-D-ribosyl)anthranilate:pyrophosphate phosphoribosyl-transferase (R01073), EC 2.4.2.18
   Diphosphate + N-(5-Phospho-D-ribosyl)anthranilate <=> Anthranilate + 5-Phospho-alpha-D-ribose 1-diphosphate  (system)
   Genes: BP3262 or BP3263

4. chorismate pyruvate-lyase (amino-accepting; anthranilate-forming) (R00985), EC 4.1.3.27
   Ammonia + Chorismate <=> H2O + Pyruvate + Anthranilate  (system)
   Genes: BP3262 or BP3264 or BP3263

5. Chorismate pyruvate-lyase (amino-accepting) (R00986), EC 4.1.3.27
   L-Glutamine + Chorismate <=> Pyruvate + L-Glutamate + Anthranilate  (system)
   Genes: BP3262 or BP3264 or BP3263

6. L-arogenate:2-oxoglutarate aminotransferase (R01731), EC 2.6.1.57, 2.6.1.78
   Oxaloacetate + L-Arogenate <=> L-Aspartate + Prephenate  (system)
   Genes: BP1795 or BP2858

7. prephenate hydro-lyase (decarboxylating; phenylpyruvate-forming) (R01373), EC 4.2.1.51, 4.2.1.91
   Prephenate <=> H2O + CO2 + Phenylpyruvate  (system)
   Genes: BP0946 or BP2318

8. Chorismate pyruvatemutase (R01715), EC 5.4.99.5
   Chorismate <=> Prephenate  (system)
   Genes: BP0946

9. Prephenate:NAD+ oxidoreductase(decarboxylating) (R01728), EC 1.3.1.12
   NAD+ + Prephenate <=> NADH + CO2 + H+ + 3-(4-Hydroxyphenyl)pyruvate  (system)
   Genes: BP0947

10. Phosphoenolpyruvate:D-erythrose-4-phosphate C-(1-carboxyvinyl)transferase (phosphate hydrolysing, 2-carboxy-2-oxoethyl-forming) (R01826), EC 2.5.1.54
   H2O + Phosphoenolpyruvate + D-Erythrose 4-phosphate <=> Orthophosphate + 2-Dehydro-3-deoxy-D-arabino-heptonate 7-phosphate  (system)
   Genes: BP2908

11. 2-Dehydro-3-deoxy-D-arabino-heptonate 7-phosphate phosphate-lyase (cyclyzing) (R03083), EC 4.2.3.4
   2-Dehydro-3-deoxy-D-arabino-heptonate 7-phosphate <=> Orthophosphate + 3-Dehydroquinate  (system)
   Genes: BP3656 or BP3657

12. 3-Dehydroquinate hydro-lyase (R03084), EC 4.2.1.10
   3-Dehydroquinate <=> H2O + 3-Dehydroshikimate  (system)
   Genes: BP2998

13. Shikimate:NADP+ 3-oxidoreductase (R02413), EC 1.1.1.25, 1.1.1.282
   NADP+ + Shikimate <=> NADPH + H+ + 3-Dehydroshikimate  (system)
   Genes: BP3004

14. ATP:shikimate 3-phosphotransferase (R02412), EC 2.7.1.71
   ATP + Shikimate <=> ADP + Shikimate 3-phosphate  (system)
   Genes: BP3656 or BP3657

15. Phosphoenolpyruvate:3-phosphoshikimate 5-O-(1-carboxyvinyl)-transferase (R03460), EC 2.5.1.19
   Phosphoenolpyruvate + Shikimate 3-phosphate <=> Orthophosphate + 5-O-(1-Carboxyvinyl)-3-phosphoshikimate  (system)
   Genes: BP0948

16. 5-O-(1-Carboxyvinyl)-3-phosphoshikimate phosphate-lyase (chorismate-forming) (R01714), EC 4.2.3.5
   5-O-(1-Carboxyvinyl)-3-phosphoshikimate <=> Orthophosphate + Chorismate  (system)
   Genes: BP1462

17. N-(5-Phospho-beta-D-ribosyl)anthranilate ketol-isomerase (R03509), EC 5.3.1.24
   N-(5-Phospho-D-ribosyl)anthranilate <=> 1-(2-Carboxyphenylamino)-1-deoxy-D-ribulose 5-phosphate  (system)
   Genes: BP1490

18. 1-(2-Carboxyphenylamino)-1-deoxy-D-ribulose-5-phosphate carboxy-lyase(cyclizing) (R03508), EC 4.1.1.48
   1-(2-Carboxyphenylamino)-1-deoxy-D-ribulose 5-phosphate <=> H2O + CO2 + Indoleglycerol phosphate  (system)
   Genes: BP3261

19. (1S,2R)-1-C-(indol-3-yl)glycerol 3-phosphate D-glyceraldehyde-3-phosphate-lyase (R02340), EC 4.1.2.8, 4.2.1.20
   Indoleglycerol phosphate <=> D-Glyceraldehyde 3-phosphate + Indole  (system)
   Genes: BP3590 or BP3589

20. L-serine hydro-lyase (adding indole; L-tryptophan-forming) (R00674), EC 4.2.1.20, 4.2.1.122
   L-Serine + Indole <=> H2O + L-Tryptophan  (system)
   Genes: BP3590 or BP3589

Genes: BP3590, BP3589, BP0946, BP2318, BP0947, BP3262, BP3264, BP3263, BP1462, BP1795, BP2858, BP2908, BP3656, BP3657, BP3004, BP2998, BP0948, BP3261, BP1490